Streptomycin biosynthesis in Lactobacillus helveticus R0052
Subsystem of Lactobacillus helveticus R0052 (Tjmoutinho/Lactobacillus), a genome-scale metabolic model of Lactobacillus helveticus R0052. It holds 5 reactions and 8 genes.
The model file names no subsystems; reactions are grouped by the subsystem or pathway that their identifiers have in BiGG, VMH, KEGG or MetaCyc, so a group may be only a fragment of its pathway.

1. dTTP:alpha-D-glucose-1-phosphate thymidylyltransferase, EC 2.7.7.24
   Glucose-1-phosphate + TTP <-> PPi + dTDPglucose  (cytosol)
   Genes: 880633_._7_._peg_._343

2. dTDPglucose 4,6-hydro-lyase, EC 4.2.1.46
   dTDPglucose -> H2O + dTDP-4-oxo-6-deoxy-D-glucose  (cytosol)
   Genes: 880633_._7_._peg_._342

3. dTDP-4-dehydro-6-deoxy-D-glucose 3,5-epimerase, EC 5.1.3.13
   dTDP-4-oxo-6-deoxy-D-glucose <-> dTDP-4-oxo-L-rhamnose  (cytosol)
   Genes: 880633_._7_._peg_._344

4. dTDP-6-deoxy-L-mannose:NADP+ 4-oxidoreductase, EC 1.1.1.133
   NADP + dTDP-rhamnose <-> NADPH + H+ + dTDP-4-oxo-L-rhamnose  (cytosol)
   Genes: (880633_._7_._peg_._345 or 880633_._7_._peg_._367) or (880633_._7_._peg_._345 or 880633_._7_._peg_._367)

5. ATP:streptomycin 6-phosphotransferase, EC 2.7.1.72
   ATP + Streptomycin <-> ADP + Streptomycin 6-phosphate  (cytosol)
   Genes: 880633_._7_._peg_._2451 or 880633_._7_._peg_._2452 or 880633_._7_._peg_._2453

Genes: 880633_._7_._peg_._344, 880633_._7_._peg_._342, 880633_._7_._peg_._343, 880633_._7_._peg_._2451, 880633_._7_._peg_._2452, 880633_._7_._peg_._2453, 880633_._7_._peg_._345, 880633_._7_._peg_._367